ModelinRefCondition_pgp180_c (bgoli/cbmpy-dev): Alternate Carbon Metabolism
Organism: an organism or community that the file does not name
19 reactions.
The model file names no subsystems; reactions are grouped by the subsystem or pathway that their identifiers have in BiGG, VMH, KEGG or MetaCyc, so a group may be only a fragment of its pathway.

reaction | equation | compartment | EC | gene rule | PMID
UGLT: UDPglucose--hexose-1-phosphate uridylyltransferase | alpha-D-Galactose 1-phosphate + UDPglucose ⇌ UDPgalactose + D-Glucose 1-phosphate | cytosol | 2.7.7.12 | - | -
PGMT: phosphoglucomutase | D-Glucose 1-phosphate ⇌ D-Glucose 6-phosphate | cytosol | 5.4.2.2, 5.4.2.5, 5.4.2.8 | - | -
UDPG4E: UDPglucose 4-epimerase | UDPglucose ⇌ UDPgalactose | cytosol | 5.1.3.2 | - | -
LCARS: lacaldehyde reductase (S-propane-1,2-diol forming) | H+ + Nicotinamide adenine dinucleotide - reduced + L-Lactaldehyde ⇌ Nicotinamide adenine dinucleotide + (S)-Propane-1,2-diol | cytosol | 1.1.1.77 | - | -
HEX7: D-fructokinase // D-fructose(D-mannose)kinase // fructokinase // fructokinase (phosphorylating) | ATP + D-Fructose → ADP + H+ + D-Fructose 6-phosphate | cytosol | 2.7.1.1, 2.7.1.4 | - | -
MAN6PI: mannose-6-phosphate isomerase | D-Mannose 6-phosphate ⇌ D-Fructose 6-phosphate | cytosol | 5.3.1.8 | - | -
PPM: phosphopentomutase | alpha-D-Ribose 1-phosphate ⇌ alpha-D-Ribose 5-phosphate | cytosol | 5.4.2, 5.4.2.2, 5.4.2.7 | - | -
PGLYCP: Phosphoglycolate phosphatase | H2O + 2-Phosphoglycolate → Phosphate + Glycolate | cytosol | 3.1.3.18 | - | -
PMANM: phosphomannomutase | D-Mannose 1-phosphate ⇌ D-Mannose 6-phosphate | cytosol | 5.4.2.8 | - | -
DRBK: Deoxyribokinase | ATP + Deoxyribose → ADP + H+ + 2-Deoxy-D-ribose 5-phosphate | cytosol | 2.7.1.15 | - | -
DRPA: deoxyribose-phosphate aldolase | 2-Deoxy-D-ribose 5-phosphate → Acetaldehyde + Glyceraldehyde 3-phosphate | cytosol | 4.1.2.4 | - | -
ALCD19: alcohol dehydrogenase (glycerol) | H+ + Nicotinamide adenine dinucleotide - reduced + D-Glyceraldehyde ⇌ Nicotinamide adenine dinucleotide + Glycerol | cytosol | 1.1.1.21, 1.1.1.72 | - | -
GLYCDx: Glycerol dehydrogenase | Nicotinamide adenine dinucleotide + Glycerol → H+ + Nicotinamide adenine dinucleotide - reduced + Dihydroxyacetone | cytosol | 1.1.1.6 | - | -
GLYK: glycerol kinase | ATP + Glycerol → ADP + H+ + Glycerol 3-phosphate | cytosol | 2.7.1.30 | - | -
G3PD2: glycerol-3-phosphate dehydrogenase (NAD) | Nicotinamide adenine dinucleotide + Glycerol 3-phosphate ⇌ H+ + Nicotinamide adenine dinucleotide - reduced + Dihydroxyacetone phosphate | cytosol | 1.1.1.94 | - | -
PFK_2: Phosphofructokinase (2) | ATP + D-Tagatose 6-phosphate → ADP + H+ + D-Tagatose 1,6-biphosphate | cytosol | 2.7.1.11, 2.7.1.144, 2.7.1.56 | - | -
CYTDH: Cytidine hydrolase | H2O + Cytidine → Cytosine + D-Ribose | cytosol | 3.2.2.3, 3.2.2.8 | - | -
RBK: ribokinase | ATP + D-Ribose → ADP + H+ + alpha-D-Ribose 5-phosphate | cytosol | 2.7.1.15 | - | -
TRSARr: tartronate semialdehyde reductase | H+ + Nicotinamide adenine dinucleotide - reduced + 2-Hydroxy-3-oxopropanoate ⇌ Nicotinamide adenine dinucleotide + (R)-Glycerate | cytosol | 1.1.1, 1.1.1.60 | - | -